# De Novo Triacylglycerol Biosynthesis TG(a-25:0/13:0/i-12:0) (SMP0038810, PW039714)

Organism: Homo sapiens
Category: Metabolic

## Description
A triglyceride (TG, triacylglycerol, TAG, or triacylglyceride) is an ester derived from glycerol and three fatty acids. Triglycerides are the main constituents of body fat in humans and other animals, as well as vegetable fat. They are also present in the blood to enable the bidirectional transference of adipose fat and blood glucose from the liver, and are a major component of human skin oils. (Wikipedia) De novo biosynthesis of triglycerides is also known as the phosphatidic acid pathway, and it is mainly associated with the liver and adipose tissue. All membrane-localized enzymes are coloured dark green in the image. First, dihydroxyacetone phosphate (or glycerone phosphate) from glycolysis is used by the cytosolic enzyme glycerol-3-phosphate dehydrogenase [NAD(+)] to synthesize sn-glycerol 3-phosphate. Second, the mitochondrial outer membrane enzyme glycerol-3-phosphate acyltransferase esterifies an acyl-group to the sn-1 position of sn-glycerol 3-phosphate to form 1-acyl-sn-glycerol 3-phosphate (lysophosphatidic acid or LPA). The next three steps are localized to the endoplasmic reticulum membrane. The enzyme 1-acyl-sn-glycerol-3-phosphate acyltransferase converts LPA into phosphatidic acid (1,2-diacyl-sn-glycerol 3-phosphate) by esterifying an acyl-group to the sn-2 position of the glycerol backbone. Next, magnesium-dependent phosphatidate phosphatase catalyzes the conversion of phosphatidic acid into diacylglycerol. Last, the enzyme diacylglycerol O-acyltransferase synthesizes triacylglycerol from diacylglycerol and a fatty acyl-CoA.

## Reactions
1. NADH + Dihydroxyacetone phosphate + Hydrogen Ion => NAD + Glycerol 3-phosphate; catalysed by Glycerol-3-phosphate dehydrogenase [NAD(+)], cytoplasmic (GPD1)
2. Anteisopentacosanoyl-CoA + Glycerol 3-phosphate => Coenzyme A + LPA(a-25:0/0:0); catalysed by Glycerol-3-phosphate acyltransferase 1, mitochondrial (GPAM)
3. LPA(a-25:0/0:0) + Tridecanoyl-CoA => Coenzyme A + PA(a-25:0/13:0); catalysed by 1-acyl-sn-glycerol-3-phosphate acyltransferase alpha (AGPAT1)
4. PA(a-25:0/13:0) + Water => DG(a-25:0/13:0/0:0) + Phosphate; catalysed by Phosphatidate phosphatase LPIN1 (LPIN1)
5. Isododecanoyl-CoA + DG(a-25:0/13:0/0:0) => TG(a-25:0/13:0/i-12:0) + Coenzyme A; catalysed by Diacylglycerol O-acyltransferase 1 (DGAT1)

## Linked pathways
Glycolysis via Dihydroxyacetone phosphate

## Proteins
Glycerol-3-phosphate acyltransferase 1, mitochondrial (GPAM, Q9HCL2); Glycerol-3-phosphate dehydrogenase [NAD(+)], cytoplasmic (GPD1, P21695); 1-acyl-sn-glycerol-3-phosphate acyltransferase alpha (AGPAT1, Q99943); Diacylglycerol O-acyltransferase 1 (DGAT1, O75907); Phosphatidate phosphatase LPIN1 (LPIN1, Q14693)

## Metabolites
Anteisopentacosanoyl-CoA; Coenzyme A; DG(a-25:0/13:0/0:0); Dihydroxyacetone phosphate; Glycerol 3-phosphate; Hydrogen Ion; Isododecanoyl-CoA; LPA(a-25:0/0:0); NAD; NADH; PA(a-25:0/13:0); Phosphate; TG(a-25:0/13:0/i-12:0); Tridecanoyl-CoA; Water

## References
PMID 18238778, PMID 21873652, PMID 16214399, PMID 8944226, PMID 24549054, PMID 7772607, PMID 14702039, PMID 17974005